One subsystem of Path2Models BMID000000141961, a genome-scale metabolic model of Methanobacterium sp. (strain AL-21): 12 reactions and 19 genes.
The model assigns no subsystems; reactions are grouped by the KEGG pathway of their KEGG reaction, so a group may be only a fragment of its pathway. Arrows are two-way because the pipeline did not curate directions.

1. D-fructose-1,6-bisphosphate D-glyceraldehyde-3-phosphate-lyase (glycerone-phosphate-forming), EC 4.1.2.13
   D-fructofuranose 1,6-bisphosphate(4-) <-> D-glyceraldehyde 3-phosphate + glycerone phosphate  (intracellular)
   Genes: Metbo_0582 or Metbo_1361 or MetaCyc_GI5U_1390_MONOMER
   KEGG R01068, R01070

2. D-glyceraldehyde-3-phosphate aldose-ketose-isomerase, EC 5.3.1.1
   glycerone phosphate <-> D-glyceraldehyde 3-phosphate  (intracellular)
   Genes: Metbo_2401 or MetaCyc_GI5U_2451_MONOMER
   KEGG R01015

3. D-glyceraldehyde-3-phosphate:NAD+ oxidoreductase (phosphorylating), EC 1.2.1.12, 1.2.1.13, 1.2.1.59
   H(+) + NADH(2-) + 3-phosphonato-D-glyceroyl phosphate(4-) <-> D-glyceraldehyde 3-phosphate + NAD(+) + phosphate  (intracellular)
   Genes: Metbo_1751 or Metbo_2379
   KEGG R01061

4. D-glyceraldehyde-3-phosphate:NADP+ oxidoreductase (phosphorylating), EC 1.2.1.13, 1.2.1.59
   H(+) + 3-phosphonato-D-glyceroyl phosphate(4-) + NADPH <-> NADP(+) + D-glyceraldehyde 3-phosphate + phosphate  (intracellular)
   Genes: Metbo_1751 or Metbo_2379 or MetaCyc_GI5U_1786_MONOMER or MetaCyc_GI5U_2423_MONOMER
   KEGG R01063

5. (S)-malate:NADP+ oxidoreductase, EC 1.1.1.299, 1.1.1.82
   H(+) + oxaloacetate + NADPH <-> NADP(+) + (S)-malate  (intracellular)
   Genes: Metbo_0579 or MetaCyc_GI5U_335_MONOMER
   KEGG R00343

6. (S)-malate:NAD+ oxidoreductase, EC 1.1.1.299, 1.1.1.37, 1.1.1.38
   H(+) + NADH(2-) + oxaloacetate <-> NAD(+) + (S)-malate  (intracellular)
   Genes: Metbo_0579 or MetaCyc_GI5U_602_MONOMER
   KEGG R00342

7. Sedoheptulose 1,7-bisphosphate D-glyceraldehyde-3-phosphate-lyase, EC 4.1.2.-, 4.1.2.13
   D-erythrose 4-phosphate(2-) + glycerone phosphate <-> sedoheptulose 1,7-bisphosphate(4-)  (intracellular)
   Genes: Metbo_0582 or Metbo_1361
   KEGG R01829

8. D-Fructose-1,6-bisphosphate 1-phosphohydrolase, EC 3.1.3.11
   H2O + D-fructofuranose 1,6-bisphosphate(4-) <-> beta-D-fructofuranose 6-phosphate(2-) + phosphate  (intracellular)
   Genes: Metbo_0582
   KEGG R00762, R04780

9. ATP:3-phospho-D-glycerate 1-phosphotransferase, EC 2.7.2.3
   3-phosphonato-D-glyceroyl phosphate(4-) + ADP <-> 3-phospho-D-glycerate + ATP  (intracellular)
   Genes: Metbo_2400 or MetaCyc_GI5U_2450_MONOMER
   KEGG R01512

10. D-ribose-5-phosphate aldose-ketose-isomerase, EC 5.3.1.20, 5.3.1.6
   D-ribulose 5-phosphate(2-) <-> D-ribose 5-phosphate  (intracellular)
   Genes: Metbo_1018 or MetaCyc_GI5U_1045_MONOMER
   KEGG R01056

11. L-Aspartate:2-oxoglutarate aminotransferase, EC 2.6.1.1
   oxaloacetate + L-glutamate <-> 2-oxoglutarate + L-aspartate(1-)  (intracellular)
   Genes: Metbo_0713 or MetaCyc_GI5U_613_MONOMER or MetaCyc_GI5U_738_MONOMER
   KEGG R00355

12. L-Alanine:2-oxoglutarate aminotransferase, EC 2.6.1.2
   pyruvate + L-glutamate <-> 2-oxoglutarate + L-alanine zwitterion  (intracellular)
   Genes: Metbo_0713
   KEGG R00258

Subsystem: Carbon fixation in photosynthetic organisms